One subsystem of Barnesiella_intestinihominis_YIT_11860_SEED_model (LuisSoares/MMinte), a genome-scale metabolic model of Barnesiella intestinihominis YIT 11860: 13 reactions and 14 genes.
The model file names no subsystems; reactions are grouped by the subsystem or pathway that their identifiers have in BiGG, VMH, KEGG or MetaCyc, so a group may be only a fragment of its pathway.

1. ATP:NAD+ 2'-phosphotransferase, EC 2.7.1.23
   ATP + NAD ⇌ NADP + ADP + H+  (cytosol_0)
   Genes: fig|742726.3.peg.2429

2. L aspartate oxygen oxidoreductase, EC 1.4.3.16
   O2 + L-Aspartate → H2O2 + H+ + Iminoaspartate  (cytosol_0)
   Genes: RefSeq.742726.3.ADLE01000018.CDS.80262.81848.fwd or fig|742726.3.peg.2729

3. glycerone phosphate iminosuccinate alkyltransferase cyclizing, EC 2.5.1.72
   Glycerone-phosphate + Iminoaspartate → 2 H2O + Phosphate + Quinolinate  (cytosol_0)
   Genes: fig|742726.3.peg.2748

4. Nicotinate nucleotide pyrophosphate phosphoribosyltransferase carboxylating, EC 2.4.2.19
   H+ + PRPP + Quinolinate → CO2 + PPi + Nicotinate ribonucleotide  (cytosol_0)
   Genes: fig|742726.3.peg.1211

5. Nicotinate D-ribonucleotide phosphohydrolase, EC 3.1.3.5
   H2O + Nicotinate ribonucleotide ⇌ Phosphate + Nicotinate D-ribonucleoside  (cytosol_0)
   Genes: fig|742726.3.peg.2310 or fig|742726.3.peg.2311

6. Nicotinate D-ribonucleoside:orthophosphate ribosyltransferase, EC 2.4.2.1
   Phosphate + Nicotinate D-ribonucleoside ⇌ H+ + Niacin + Ribose 1-phosphate  (cytosol_0)
   Genes: fig|742726.3.peg.659 or fig|742726.3.peg.305

7. N-Ribosylnicotinamide:orthophosphate ribosyltransferase, EC 2.4.2.1
   Phosphate + N-Ribosylnicotinamide ⇌ H+ + Nicotinamide + Ribose 1-phosphate  (cytosol_0)
   Genes: fig|742726.3.peg.659 or fig|742726.3.peg.305

8. ATP:nicotinamide-nucleotide adenylyltransferase, EC 2.7.7.1, 2.7.7.18
   ATP + Nicotinate ribonucleotide ⇌ PPi + Deamido-NAD  (cytosol_0)
   Genes: fig|742726.3.peg.1796 or fig|742726.3.peg.2770 or fig|742726.3.peg.1796

9. Deamido-NAD+:L-glutamine amido-ligase (AMP-forming), EC 6.3.5.1
   H2O + ATP + L-Glutamine + Deamido-NAD → NAD + PPi + AMP + L-Glutamate + 2 H+  (cytosol_0)
   Genes: fig|742726.3.peg.1359 or RefSeq.742726.3.ADLE01000011.CDS.270907.274599.fwd

10. deamido NAD ammonia ligase AMP forming, EC 6.3.1.5, 6.3.5.1
   ATP + NH3 + Deamido-NAD → NAD + PPi + AMP + 2 H+  (cytosol_0)
   Genes: fig|742726.3.peg.1359 or RefSeq.742726.3.ADLE01000011.CDS.270907.274599.fwd

11. Nicotinamide ribonucleotide phosphohydrolase, EC 3.1.3.5
   H2O + Nicotinamide ribonucleotide → Phosphate + N-Ribosylnicotinamide  (cytosol_0)
   Genes: fig|742726.3.peg.2310 or fig|742726.3.peg.2311

12. ATP:N-ribosylnicotinamide 5'-phosphotransferase, EC 2.7.1.22
   ATP + N-Ribosylnicotinamide ⇌ ADP + H+ + Nicotinamide ribonucleotide  (cytosol_0)
   Genes: fig|742726.3.peg.2825

13. ATP:nicotinamide-nucleotide adenylyltransferase, EC 2.7.7.1, 2.7.7.18
   ATP + Nicotinamide ribonucleotide ⇌ NAD + PPi  (cytosol_0)
   Genes: fig|742726.3.peg.2770 or fig|742726.3.peg.1796

Genes: fig|742726.3.peg.2748, fig|742726.3.peg.2310, fig|742726.3.peg.2311, fig|742726.3.peg.1359, RefSeq.742726.3.ADLE01000011.CDS.270907.274599.fwd, fig|742726.3.peg.1211, fig|742726.3.peg.1796, fig|742726.3.peg.2770, fig|742726.3.peg.659, fig|742726.3.peg.305, fig|742726.3.peg.2825, fig|742726.3.peg.2429, RefSeq.742726.3.ADLE01000018.CDS.80262.81848.fwd, fig|742726.3.peg.2729

Subsystem: Nicotinate and nicotinamide metabolism